Tyrosine metabolism in an organism or community that the file does not name
Subsystem of M_xanthus_model_V3_hdca_ttdca (BondonMickael/M_xanthus-E_coli-Predation), a genome-scale metabolic model of an organism or community that the file does not name. It holds 6 reactions and 6 genes.
The model file names no subsystems; reactions are grouped by the subsystem or pathway that their identifiers have in BiGG, VMH, KEGG or MetaCyc, so a group may be only a fragment of its pathway.

1. Homogentisate:oxygen 1,2-oxidoreductase (decyclizing) (rxn01825_c), EC 1.13.11.5
   Homogentisate + O2 => 4-Maleylacetoacetate + H+  (cytosol)
   Genes: MXAN_2787
   Rhea 15450, 15452; KEGG R02519; MetaNetX MNXR100628

2. 4-Maleylacetoacetate cis-trans-isomerase (rxn02276_c), EC 5.2.1.2
   4-Maleylacetoacetate <=> Fumarylacetoacetate  (cytosol)
   Genes: MXAN_6348 and MXAN_0874
   Rhea 14818, 14820; KEGG R03181; MetaNetX MNXR101325

3. 4-fumarylacetoacetate fumarylhydrolase [c] (rxn00993_c), EC 3.7.1.2
   Acetoacetate + Fumarate + H+ <=> Fumarylacetoacetate + H2O  (cytosol)
   Genes: MXAN_6349 and MXAN_5926
   Rhea 10247, 10245; KEGG R01364; MetaNetX MNXR99706

4. 5-carboxymethyl-2-hydroxymuconic-semialdehyde:NAD+ oxidoreductase (rxn03055_c), EC 1.1.1.312, 1.2.1.60, 1.2.1.45
   5-Carboxymethyl-2-hydroxymuconic semialdehyde + H2O + NAD => 5-Carboxymethyl-2-hydroxymuconate + 2 H+ + NADH  (cytosol)
   Genes: MXAN_0921
   Rhea 15682, 15684; KEGG R04418; MetaNetX MNXR94997

5. 5-Oxopent-3-ene-1,2,5-tricarboxylate carboxy-lyase (rxn03041_c), EC 4.1.1.68
   5-Carboxy-2-oxohept-3-enedioate + H+ => 2-Hydroxyhepta-2,4-dienedioate + CO2  (cytosol)
   Genes: MXAN_5926 or MXAN_5926
   Rhea 38032; KEGG R04380; MetaNetX MNXR139274, MNXR115744

6. rxn02885 (rxn02885_c), EC 5.3.3.-
   2-Hydroxyhepta-2,4-dienedioate => 2-Oxohept-3-enedioate  (cytosol)
   Genes: MXAN_5926
   Rhea 38036; KEGG R04134; MetaNetX MNXR108679, MNXR139253